Menaquinol Biosythesis (SMP0473584)

Organism: Escherichia coli APEC O1
Category: Metabolite Pathway / Metabolic
Propagated by homology from SMP0001911

Description
Menaquinol biosynthesis starts with chorismate being metabolized into isochorismate through a isochorismate synthase. Isochorismate then interacts with 2-oxoglutare and a hydrogen ion through a 2-succinyl-5-enolpyruvyl-6-hydroxy-3-cyclohexene-1-carboxylate synthase resulting in the release of a carbon dioxide and a 2-succinyl-5-enolpyruvyl-6-hydroxy-3-cyclohexene-1-carboxylate. The latter compound then interacts with (1R,6R)-2-succinyl-6-hydroxy-2,4-cyclohexadiene-1-carboxylate synthase resulting in the release of a pyruvate and a (1R,6R)-6-hydroxy-2-succinylcyclohexa-2,4-diene-1-carboxylate. This compound is the dehydrated through a o-succinylbenzoate synthase resulting in the release of a water molecule and a 2-succinylbenzoate. This compound then interacts with a coenzyme A and an ATP through a o-succinylbenzoate CoA ligase resulting in the release of a diphosphate, a AMP and a succinylbenzoyl-CoA. The latter compound interacts with a hydrogen ion through a 1,4-dihydroxy-2-naphthoyl-CoA synthase resulting in the release of a water molecule or a 1,4-dihydroxy-2-naphthoyl-CoA. This compound then interacts with water through a 1,4-dihydroxy-2-naphthoyl-CoA thioesterase resulting in the release of a coenzyme A, a hydrogen ion and a 1,4-dihydroxy-2-naphthoate. The 1,4-dihydroxy-2-naphthoate can interact with either farnesylfarnesylgeranyl-PP or octaprenyl diphosphate and a hydrogen ion through a 1,4-dihydroxy-2-naphthoate octaprenyltransferase resulting in a release of a carbon dioxide, a pyrophosphate and a demethylmenaquinol-8. This compound then interacts with SAM through a bifunctional 2-octaprenyl-6-methoxy-1,4-benzoquinone methylase and S-adenosylmethionine:2-DMK methyltransferase resulting in a hydrogen ion, a s-adenosyl-L-homocysteine and a menaquinol.

References
PMID 2536681, PMID 8655506, PMID 9795253, PMID 2666397, PMID 8764478, PMID 9205837, PMID 18284213, PMID 9278503, PMID 8335646, PMID 10194342, PMID 8626063, PMID 1629162, PMID 16738553, PMID 9573170, PMID 8346018, PMID 9045837, PMID 1379743